NAD metabolism in Rothia mucilaginosa DY-18
Subsystem of AGORA 1.03 Rothia mucilaginosa DY-18, a genome-scale metabolic model of Rothia mucilaginosa DY-18. It holds 11 reactions and 7 genes.

- ATP + NAD+ -> ADP + H+ + NADP+ in the cytosol. NAD Kinase (EC 2.7.1.23), encoded by g.2950.peg.716.
- dTTP + NAD+ -> dTDP + H+ + NADP+ in the cytosol. NAD kinase (dTTP) (EC 2.7.1.23), encoded by g.2950.peg.716.
- H2O + NAD+ -> ADPribose + H+ + Nicotinamide in the cytosol. NAD Nucleosidase (EC 3.2.2.5, 3.2.2.6, 3.5.1.-), no gene assigned.
- H2O + Nicotinamide -> Nicotinate + Ammonium in the cytosol. nicotinamidase (EC 3.5.1.19), encoded by g.2950.peg.278.
- H+ + Nicotinate + 5-Phospho-alpha-D-ribose 1-diphosphate -> Nicotinate D-ribonucleotide + Diphosphate in the cytosol. NAPRTase (EC 2.4.2.11), encoded by g.2950.peg.980.
- ATP + H+ + Nicotinate D-ribonucleotide -> Deamino-NAD+ + Diphosphate in the cytosol. Nicotinate-Nucleotide Adenylyltransferase (EC 2.7.7.1, 2.7.7.18), encoded by 680646.3.peg.778.
- ATP + Deamino-NAD+ + Ammonium -> AMP + H+ + NAD+ + Diphosphate in the cytosol. NAD synthase (nh3) (EC 6.3.1.5, 6.3.5.1), encoded by 680646.3.peg.1621.
- ATP + Deamino-NAD+ + L-glutamine + H2O -> AMP + L-glutamate(1-) + H+ + NAD+ + Diphosphate in the cytosol. NAD Synthase (Glutamine-Hydrolysing) (EC 6.3.5.1), no gene assigned.
- 5,6-Dimethylbenzimidazole + Nicotinate D-ribonucleotide -> N1-(5-Phospho-alpha-D-ribosyl)-5,6-dimethylbenzimidazole + H+ + Nicotinate in the cytosol. Nicotinate-nucleotide dimethylbenzimidazole phosphoribosyltransferase (EC 2.4.2.21), encoded by unknown gene.
- ATP + H+ + NMN -> NAD+ + Diphosphate in the cytosol. nicotinamide-nucleotide adenylyltransferase (EC 2.7.7.1, 2.7.7.18), encoded by g.2950.peg.1028.
- ADP + H+ + NMN -> ATP + N-Ribosylnicotinamide in the cytosol. NMN phosphatase, encoded by g.2950.peg.578.

Genes: g.2950.peg.716, 680646.3.peg.1621, g.2950.peg.980, g.2950.peg.1028, g.2950.peg.578, g.2950.peg.278, 680646.3.peg.778